One subsystem of Path2Models BMID000000141641, a genome-scale metabolic model of Acholeplasma laidlawii (strain PG-8A): 6 reactions and 3 genes.
The model assigns no subsystems; reactions are grouped by the KEGG pathway of their KEGG reaction, so a group may be only a fragment of its pathway. Arrows are two-way because the pipeline did not curate directions.

- H(+) + NADPH + 3-Ketoglutaryl-[acp] methyl ester <-> NADP(+) + 3-Hydroxyglutaryl-[acp] methyl ester in the intracellular. 3-hydroxyglutaryl-[acp]-methyl-ester:NADP+ oxidoreductase (EC 1.1.1.100), encoded by fabG or fabG. KEGG R10116.
- H2O + Enoylglutaryl-[acp] methyl ester <-> 3-Hydroxyglutaryl-[acp] methyl ester in the intracellular. 3-hydroxyglutaryl-[acp]-methyl-ester hydro-lyase (EC 4.2.1.59), encoded by fabZ. KEGG R10117.
- H(+) + NADPH + 3-Ketopimeloyl-[acp] methyl ester <-> NADP(+) + 3-Hydroxypimeloyl-[acp] methyl ester in the intracellular. 3-hydroxypimeloyl-[acp]-methyl-ester:NADP+ oxidoreductase (EC 1.1.1.100), encoded by fabG or fabG. KEGG R10120.
- H2O + Enoylpimeloyl-[acp] methyl ester <-> 3-Hydroxypimeloyl-[acp] methyl ester in the intracellular. 3-hydroxypimeloyl-[acp]-methyl-ester hydro-lyase (EC 4.2.1.59), encoded by fabZ. KEGG R10121.
- CO(2) + holo-[acyl-carrier protein] + 3-Ketopimeloyl-[acp] methyl ester <-> carboxyacetyl-[acyl-carrier protein] + Glutaryl-[acp] methyl ester in the intracellular. glutaryl-[acp]-methyl-ester:malonyl-[acyl-carrier protein] C-acyltransferase (decarboxylating) (EC 2.3.1.179, 2.3.1.41), encoded by fabF. KEGG R10119.
- CO(2) + holo-[acyl-carrier protein] + 3-Ketoglutaryl-[acp] methyl ester <-> carboxyacetyl-[acyl-carrier protein] + Malonyl-[acp] methyl ester in the intracellular. malonyl-[acyl-carrier protein]-methyl-ester:malonyl-[acyl-carrier protein] C-acyltransferase (EC 2.3.1.179, 2.3.1.41), encoded by fabF. KEGG R10115.

Genes: fabG, fabZ, fabF

Subsystem: Biotin metabolism